Path2Models BMID000000140584: Reactions with no subsystem (part 24 of 27)
Organism: Clostridium botulinum BKT015925
572 reactions and 12364 genes.

reaction | equation | compartment | EC | gene rule | PMID
(continued) or MetaCyc_GHKW_1491_MONOMER_700 or MetaCyc_GHKW_1491_MONOMER_701 or MetaCyc_GHKW_1491_MONOMER_702 or MetaCyc_GHKW_1491_MONOMER_703 or MetaCyc_GHKW_1491_MONOMER_704 or MetaCyc_GHKW_1491_MONOMER_705 or MetaCyc_GHKW_1491_MONOMER_706 or MetaCyc_GHKW_1491_MONOMER_707 or MetaCyc_GHKW_1491_MONOMER_708 or MetaCyc_GHKW_1491_MONOMER_709 or MetaCyc_GHKW_1491_MONOMER_710 or MetaCyc_GHKW_1491_MONOMER_711 or MetaCyc_GHKW_1491_MONOMER_712 or MetaCyc_GHKW_1491_MONOMER_713 or MetaCyc_GHKW_1491_MONOMER_714 or MetaCyc_GHKW_1491_MONOMER_715 or MetaCyc_GHKW_1491_MONOMER_716 or MetaCyc_GHKW_1491_MONOMER_717 or MetaCyc_GHKW_1491_MONOMER_718 or MetaCyc_GHKW_1491_MONOMER_719 or MetaCyc_GHKW_1491_MONOMER_720 or MetaCyc_GHKW_1491_MONOMER_721 or MetaCyc_GHKW_1491_MONOMER_722 or MetaCyc_GHKW_1491_MONOMER_723 or MetaCyc_GHKW_1491_MONOMER_724 or MetaCyc_GHKW_1491_MONOMER_725 or MetaCyc_GHKW_1491_MONOMER_726 or MetaCyc_GHKW_1491_MONOMER_727 or MetaCyc_GHKW_1491_MONOMER_728 or MetaCyc_GHKW_1491_MONOMER_729 or MetaCyc_GHKW_1491_MONOMER_730 or MetaCyc_GHKW_1491_MONOMER_731 or MetaCyc_GHKW_1491_MONOMER_732 or MetaCyc_GHKW_1491_MONOMER_733 or MetaCyc_GHKW_1491_MONOMER_734 or MetaCyc_GHKW_1491_MONOMER_735 or MetaCyc_GHKW_1491_MONOMER_736 or MetaCyc_GHKW_1491_MONOMER_737 or MetaCyc_GHKW_1491_MONOMER_738 or MetaCyc_GHKW_1491_MONOMER_739 or MetaCyc_GHKW_1491_MONOMER_740 or MetaCyc_GHKW_1491_MONOMER_741 or MetaCyc_GHKW_1491_MONOMER_742 or MetaCyc_GHKW_1491_MONOMER_743 or MetaCyc_GHKW_1491_MONOMER_744 or MetaCyc_GHKW_1491_MONOMER_745 or MetaCyc_GHKW_1491_MONOMER_746 or MetaCyc_GHKW_1491_MONOMER_747 or MetaCyc_GHKW_1491_MONOMER_748 or MetaCyc_GHKW_1491_MONOMER_749 or MetaCyc_GHKW_1491_MONOMER_750 or MetaCyc_GHKW_1491_MONOMER_751 or MetaCyc_GHKW_1491_MONOMER_752 or MetaCyc_GHKW_1491_MONOMER_753 or MetaCyc_GHKW_1491_MONOMER_754 or MetaCyc_GHKW_1491_MONOMER_755 or MetaCyc_GHKW_1491_MONOMER_756 or MetaCyc_GHKW_1491_MONOMER_757 or MetaCyc_GHKW_1491_MONOMER_758 or MetaCyc_GHKW_1491_MONOMER_759 or MetaCyc_GHKW_1491_MONOMER_760 or MetaCyc_GHKW_1491_MONOMER_761 or MetaCyc_GHKW_1491_MONOMER_762 or MetaCyc_GHKW_1491_MONOMER_763 or MetaCyc_GHKW_1491_MONOMER_764 or MetaCyc_GHKW_1491_MONOMER_765 or MetaCyc_GHKW_1491_MONOMER_766 or MetaCyc_GHKW_1491_MONOMER_767 or MetaCyc_GHKW_1491_MONOMER_768 or MetaCyc_GHKW_1491_MONOMER_769 or MetaCyc_GHKW_1491_MONOMER_770 or MetaCyc_GHKW_1491_MONOMER_771 or MetaCyc_GHKW_1491_MONOMER_772 or MetaCyc_GHKW_1491_MONOMER_773 or MetaCyc_GHKW_1491_MONOMER_774 or MetaCyc_GHKW_1491_MONOMER_775 or MetaCyc_GHKW_1491_MONOMER_776 or MetaCyc_GHKW_1491_MONOMER_777 or MetaCyc_GHKW_1491_MONOMER_778 or MetaCyc_GHKW_1491_MONOMER_779 or MetaCyc_GHKW_1491_MONOMER_780 or MetaCyc_GHKW_1491_MONOMER_781 or MetaCyc_GHKW_1491_MONOMER_782 or MetaCyc_GHKW_1491_MONOMER_783 or MetaCyc_GHKW_1491_MONOMER_784 or MetaCyc_GHKW_1491_MONOMER_785 or MetaCyc_GHKW_1491_MONOMER_786 or MetaCyc_GHKW_1491_MONOMER_787 or MetaCyc_GHKW_1491_MONOMER_788 or MetaCyc_GHKW_1491_MONOMER_789 or MetaCyc_GHKW_1491_MONOMER_790 or MetaCyc_GHKW_1491_MONOMER_791 or MetaCyc_GHKW_1491_MONOMER_792 or MetaCyc_GHKW_1491_MONOMER_793 or MetaCyc_GHKW_1491_MONOMER_794 or MetaCyc_GHKW_1491_MONOMER_795 or MetaCyc_GHKW_1491_MONOMER_796 or MetaCyc_GHKW_1491_MONOMER_797 or MetaCyc_GHKW_1491_MONOMER_798 or MetaCyc_GHKW_1491_MONOMER_799 or MetaCyc_GHKW_1491_MONOMER_800 or MetaCyc_GHKW_1491_MONOMER_801 or MetaCyc_GHKW_1491_MONOMER_802 or MetaCyc_GHKW_1491_MONOMER_803 or MetaCyc_GHKW_1491_MONOMER_804 or MetaCyc_GHKW_1491_MONOMER_805 or MetaCyc_GHKW_1491_MONOMER_806 or MetaCyc_GHKW_1491_MONOMER_807 or MetaCyc_GHKW_1491_MONOMER_808 or MetaCyc_GHKW_1491_MONOMER_809 or MetaCyc_GHKW_1491_MONOMER_810 or MetaCyc_GHKW_1491_MONOMER_811 or MetaCyc_GHKW_1491_MONOMER_812 or MetaCyc_GHKW_1491_MONOMER_813 or MetaCyc_GHKW_1491_MONOMER_814 or MetaCyc_GHKW_1491_MONOMER_815 or MetaCyc_GHKW_1491_MONOMER_816 or MetaCyc_GHKW_1491_MONOMER_817 or MetaCyc_GHKW_1491_MONOMER_818 or MetaCyc_GHKW_1491_MONOMER_819 or MetaCyc_GHKW_1491_MONOMER_820 or MetaCyc_GHKW_1491_MONOMER_821 or MetaCyc_GHKW_1491_MONOMER_822 or MetaCyc_GHKW_1491_MONOMER_823 or MetaCyc_GHKW_1491_MONOMER_824 or MetaCyc_GHKW_1491_MONOMER_825 or MetaCyc_GHKW_1491_MONOMER_826 or MetaCyc_GHKW_1491_MONOMER_827 or MetaCyc_GHKW_1491_MONOMER_828 or MetaCyc_GHKW_1491_MONOMER_829 or MetaCyc_GHKW_1491_MONOMER_830 or MetaCyc_GHKW_1491_MONOMER_831 or MetaCyc_GHKW_1491_MONOMER_832 or MetaCyc_GHKW_1491_MONOMER_833 or MetaCyc_GHKW_1491_MONOMER_834 or MetaCyc_GHKW_1491_MONOMER_835 or MetaCyc_GHKW_1491_MONOMER_836 or MetaCyc_GHKW_1491_MONOMER_837 or MetaCyc_GHKW_1491_MONOMER_838 or MetaCyc_GHKW_1491_MONOMER_839 or MetaCyc_GHKW_1491_MONOMER_840 or MetaCyc_GHKW_1491_MONOMER_841 or MetaCyc_GHKW_1491_MONOMER_842 or MetaCyc_GHKW_1491_MONOMER_843 or MetaCyc_GHKW_1491_MONOMER_844 or MetaCyc_GHKW_1491_MONOMER_845 or MetaCyc_GHKW_1491_MONOMER_846 or MetaCyc_GHKW_1491_MONOMER_847 or MetaCyc_GHKW_1491_MONOMER_848 or MetaCyc_GHKW_1491_MONOMER_849 or MetaCyc_GHKW_1491_MONOMER_850 or MetaCyc_GHKW_1491_MONOMER_851 or MetaCyc_GHKW_1491_MONOMER_852 or MetaCyc_GHKW_1491_MONOMER_853 or MetaCyc_GHKW_1491_MONOMER_854 or MetaCyc_GHKW_1491_MONOMER_855 or MetaCyc_GHKW_1491_MONOMER_856 or MetaCyc_GHKW_1491_MONOMER_857 or MetaCyc_GHKW_1491_MONOMER_858 or MetaCyc_GHKW_1491_MONOMER_859 or MetaCyc_GHKW_1491_MONOMER_860 or MetaCyc_GHKW_1491_MONOMER_861 or MetaCyc_GHKW_1491_MONOMER_862 or MetaCyc_GHKW_1491_MONOMER_863 or MetaCyc_GHKW_1491_MONOMER_864 or MetaCyc_GHKW_1491_MONOMER_865 or MetaCyc_GHKW_1491_MONOMER_866 or MetaCyc_GHKW_1491_MONOMER_867 or MetaCyc_GHKW_1491_MONOMER_868 or MetaCyc_GHKW_1491_MONOMER_869 or MetaCyc_GHKW_1491_MONOMER_870 or MetaCyc_GHKW_1491_MONOMER_871 or MetaCyc_GHKW_1491_MONOMER_872 or MetaCyc_GHKW_1491_MONOMER_873 or MetaCyc_GHKW_1491_MONOMER_874 or MetaCyc_GHKW_1491_MONOMER_875 or MetaCyc_GHKW_1491_MONOMER_876 or MetaCyc_GHKW_1491_MONOMER_877 or MetaCyc_GHKW_1491_MONOMER_878 or MetaCyc_GHKW_1491_MONOMER_879 or MetaCyc_GHKW_1491_MONOMER_880 or MetaCyc_GHKW_1491_MONOMER_881 or MetaCyc_GHKW_1491_MONOMER_882 or MetaCyc_GHKW_1491_MONOMER_883 or MetaCyc_GHKW_1491_MONOMER_884 or MetaCyc_GHKW_1491_MONOMER_885 or MetaCyc_GHKW_1491_MONOMER_886 or MetaCyc_GHKW_1491_MONOMER_887 or MetaCyc_GHKW_1491_MONOMER_888 or MetaCyc_GHKW_1491_MONOMER_889 or MetaCyc_GHKW_1491_MONOMER_890 or MetaCyc_GHKW_1491_MONOMER_891 or MetaCyc_GHKW_1491_MONOMER_892 or MetaCyc_GHKW_1491_MONOMER_893 or MetaCyc_GHKW_1491_MONOMER_894 or MetaCyc_GHKW_1491_MONOMER_895 or MetaCyc_GHKW_1491_MONOMER_896 or MetaCyc_GHKW_1491_MONOMER_897 or MetaCyc_GHKW_1491_MONOMER_898 or MetaCyc_GHKW_1491_MONOMER_899 or MetaCyc_GHKW_1491_MONOMER_900 or MetaCyc_GHKW_1491_MONOMER_901 or MetaCyc_GHKW_1491_MONOMER_902 or MetaCyc_GHKW_1491_MONOMER_903 or MetaCyc_GHKW_1491_MONOMER_904 or MetaCyc_GHKW_1491_MONOMER_905 or MetaCyc_GHKW_1491_MONOMER_906 or MetaCyc_GHKW_1491_MONOMER_907 or MetaCyc_GHKW_1491_MONOMER_908 or MetaCyc_GHKW_1491_MONOMER_909 or MetaCyc_GHKW_1491_MONOMER_910 or MetaCyc_GHKW_1491_MONOMER_911 or MetaCyc_GHKW_1491_MONOMER_912 or MetaCyc_GHKW_1491_MONOMER_913 or MetaCyc_GHKW_1491_MONOMER_914 or MetaCyc_GHKW_1491_MONOMER_915 or MetaCyc_GHKW_1491_MONOMER_916 or MetaCyc_GHKW_1491_MONOMER_917 or MetaCyc_GHKW_1491_MONOMER_918 or MetaCyc_GHKW_1491_MONOMER_919 or MetaCyc_GHKW_1491_MONOMER_920 or MetaCyc_GHKW_1491_MONOMER_921 or MetaCyc_GHKW_1491_MONOMER_922 or MetaCyc_GHKW_1491_MONOMER_923 or MetaCyc_GHKW_1491_MONOMER_924 or MetaCyc_GHKW_1491_MONOMER_925 or MetaCyc_GHKW_1491_MONOMER_926 or MetaCyc_GHKW_1491_MONOMER_927 or MetaCyc_GHKW_1491_MONOMER_928 or MetaCyc_GHKW_1491_MONOMER_929 or MetaCyc_GHKW_1491_MONOMER_930 or MetaCyc_GHKW_1491_MONOMER_931 or MetaCyc_GHKW_1491_MONOMER_932 or MetaCyc_GHKW_1491_MONOMER_933 or MetaCyc_GHKW_1491_MONOMER_934 or MetaCyc_GHKW_1491_MONOMER_935 or MetaCyc_GHKW_1491_MONOMER_936 or MetaCyc_GHKW_1491_MONOMER_937 or MetaCyc_GHKW_1491_MONOMER_938 or MetaCyc_GHKW_1491_MONOMER_939 or MetaCyc_GHKW_1491_MONOMER_940 or MetaCyc_GHKW_1491_MONOMER_941 or MetaCyc_GHKW_1491_MONOMER_942 or MetaCyc_GHKW_1491_MONOMER_943 or MetaCyc_GHKW_1491_MONOMER_944 or MetaCyc_GHKW_1491_MONOMER_945 or MetaCyc_GHKW_1491_MONOMER_946 or MetaCyc_GHKW_1491_MONOMER_947 or MetaCyc_GHKW_1491_MONOMER_948 or MetaCyc_GHKW_1491_MONOMER_949 or MetaCyc_GHKW_1491_MONOMER_950 or MetaCyc_GHKW_1491_MONOMER_951 or MetaCyc_GHKW_1491_MONOMER_952 or MetaCyc_GHKW_1491_MONOMER_953 or MetaCyc_GHKW_1491_MONOMER_954 or MetaCyc_GHKW_1491_MONOMER_955 or MetaCyc_GHKW_1491_MONOMER_956 or MetaCyc_GHKW_1491_MONOMER_957 or MetaCyc_GHKW_1491_MONOMER_958 or MetaCyc_GHKW_1491_MONOMER_959 or MetaCyc_GHKW_1491_MONOMER_960 or MetaCyc_GHKW_1491_MONOMER_961 or MetaCyc_GHKW_1491_MONOMER_962 or MetaCyc_GHKW_1491_MONOMER_963 or MetaCyc_GHKW_1491_MONOMER_964 or MetaCyc_GHKW_1491_MONOMER_965 or MetaCyc_GHKW_1491_MONOMER_966 or MetaCyc_GHKW_1491_MONOMER_967 or MetaCyc_GHKW_1491_MONOMER_968 or MetaCyc_GHKW_1491_MONOMER_969 or MetaCyc_GHKW_1491_MONOMER_970 or MetaCyc_GHKW_1491_MONOMER_971 or MetaCyc_GHKW_1491_MONOMER_972 or MetaCyc_GHKW_1491_MONOMER_973 or MetaCyc_GHKW_1491_MONOMER_974 or MetaCyc_GHKW_1491_MONOMER_975 or MetaCyc_GHKW_1491_MONOMER_976 or MetaCyc_GHKW_1491_MONOMER_977 or MetaCyc_GHKW_1491_MONOMER_978 or MetaCyc_GHKW_1491_MONOMER_979 or MetaCyc_GHKW_1491_MONOMER_980 or MetaCyc_GHKW_1491_MONOMER_981 or MetaCyc_GHKW_1491_MONOMER_982 or MetaCyc_GHKW_1491_MONOMER_983 or MetaCyc_GHKW_1491_MONOMER_984 or MetaCyc_GHKW_1491_MONOMER_985 or MetaCyc_GHKW_1491_MONOMER_986 or MetaCyc_GHKW_1491_MONOMER_987 or MetaCyc_GHKW_1491_MONOMER_988 or MetaCyc_GHKW_1491_MONOMER_989 or MetaCyc_GHKW_1491_MONOMER_990 or MetaCyc_GHKW_1491_MONOMER_991 or MetaCyc_GHKW_1491_MONOMER_992 or MetaCyc_GHKW_1491_MONOMER_993 or MetaCyc_GHKW_1491_MONOMER_994 or MetaCyc_GHKW_1491_MONOMER_995 or MetaCyc_GHKW_1491_MONOMER_996 or MetaCyc_GHKW_1491_MONOMER_997 or MetaCyc_GHKW_1491_MONOMER_998 or MetaCyc_GHKW_1491_MONOMER_999 or MetaCyc_GHKW_1491_MONOMER_1000 or MetaCyc_GHKW_1491_MONOMER_1001 or MetaCyc_GHKW_1491_MONOMER_1002 or MetaCyc_GHKW_1491_MONOMER_1003 or MetaCyc_GHKW_1491_MONOMER_1004 or MetaCyc_GHKW_1491_MONOMER_1005 or MetaCyc_GHKW_1491_MONOMER_1006 or MetaCyc_GHKW_1491_MONOMER_1007 or MetaCyc_GHKW_1491_MONOMER_1008 or MetaCyc_GHKW_1491_MONOMER_1009 or MetaCyc_GHKW_1491_MONOMER_1010 or MetaCyc_GHKW_1491_MONOMER_1011 or MetaCyc_GHKW_1491_MONOMER_1012 or MetaCyc_GHKW_1491_MONOMER_1013 or MetaCyc_GHKW_1491_MONOMER_1014 or MetaCyc_GHKW_1491_MONOMER_1015 or MetaCyc_GHKW_1491_MONOMER_1016 or MetaCyc_GHKW_1491_MONOMER_1017 or MetaCyc_GHKW_1491_MONOMER_1018 or MetaCyc_GHKW_1491_MONOMER_1019 or MetaCyc_GHKW_1491_MONOMER_1020 or MetaCyc_GHKW_1491_MONOMER_1021 or MetaCyc_GHKW_1491_MONOMER_1022 or MetaCyc_GHKW_1491_MONOMER_1023 or MetaCyc_GHKW_1491_MONOMER_1024 or MetaCyc_GHKW_1491_MONOMER_1025 or MetaCyc_GHKW_1491_MONOMER_1026 or MetaCyc_GHKW_1491_MONOMER_1027 or MetaCyc_GHKW_1491_MONOMER_1028 or MetaCyc_GHKW_1491_MONOMER_1029 or MetaCyc_GHKW_1491_MONOMER_1030 or MetaCyc_GHKW_1491_MONOMER_1031 or MetaCyc_GHKW_1491_MONOMER_1032 or MetaCyc_GHKW_1491_MONOMER_1033 or MetaCyc_GHKW_1491_MONOMER_1034 or MetaCyc_GHKW_1491_MONOMER_1035 or MetaCyc_GHKW_1491_MONOMER_1036 or MetaCyc_GHKW_1491_MONOMER_1037 or MetaCyc_GHKW_1491_MONOMER_1038 or MetaCyc_GHKW_1491_MONOMER_1039 or MetaCyc_GHKW_1491_MONOMER_1040 or MetaCyc_GHKW_1491_MONOMER_1041 or MetaCyc_GHKW_1491_MONOMER_1042 or MetaCyc_GHKW_1491_MONOMER_1043 or MetaCyc_GHKW_1491_MONOMER_1044 or MetaCyc_GHKW_1491_MONOMER_1045 or MetaCyc_GHKW_1491_MONOMER_1046 or MetaCyc_GHKW_1491_MONOMER_1047 or MetaCyc_GHKW_1491_MONOMER_1048 or MetaCyc_GHKW_1491_MONOMER_1049 or MetaCyc_GHKW_1491_MONOMER_1050 or MetaCyc_GHKW_1491_MONOMER_1051 or MetaCyc_GHKW_1491_MONOMER_1052 or MetaCyc_GHKW_1491_MONOMER_1053 or MetaCyc_GHKW_1491_MONOMER_1054 or MetaCyc_GHKW_1491_MONOMER_1055 or MetaCyc_GHKW_1491_MONOMER_1056 or MetaCyc_GHKW_1491_MONOMER_1057 or MetaCyc_GHKW_1491_MONOMER_1058 or MetaCyc_GHKW_1491_MONOMER_1059 or MetaCyc_GHKW_1491_MONOMER_1060 or MetaCyc_GHKW_1491_MONOMER_1061 or MetaCyc_GHKW_1491_MONOMER_1062 or MetaCyc_GHKW_1491_MONOMER_1063 or MetaCyc_GHKW_1491_MONOMER_1064 or MetaCyc_GHKW_1491_MONOMER_1065 or MetaCyc_GHKW_1491_MONOMER_1066 or MetaCyc_GHKW_1491_MONOMER_1067 or MetaCyc_GHKW_1491_MONOMER_1068 or MetaCyc_GHKW_1491_MONOMER_1069 or MetaCyc_GHKW_1491_MONOMER_1070 or MetaCyc_GHKW_1491_MONOMER_1071 or MetaCyc_GHKW_1491_MONOMER_1072 or MetaCyc_GHKW_1491_MONOMER_1073 or MetaCyc_GHKW_1491_MONOMER_1074 or MetaCyc_GHKW_1491_MONOMER_1075 or MetaCyc_GHKW_1491_MONOMER_1076 or MetaCyc_GHKW_1491_MONOMER_1077 or MetaCyc_GHKW_1491_MONOMER_1078 or MetaCyc_GHKW_1491_MONOMER_1079 or MetaCyc_GHKW_1491_MONOMER_1080 or MetaCyc_GHKW_1491_MONOMER_1081 or MetaCyc_GHKW_1491_MONOMER_1082 or MetaCyc_GHKW_1491_MONOMER_1083 or MetaCyc_GHKW_1491_MONOMER_1084 or MetaCyc_GHKW_1491_MONOMER_1085 or MetaCyc_GHKW_1491_MONOMER_1086 or MetaCyc_GHKW_1491_MONOMER_1087 or MetaCyc_GHKW_1491_MONOMER_1088 or MetaCyc_GHKW_1491_MONOMER_1089 or MetaCyc_GHKW_1491_MONOMER_1090 or MetaCyc_GHKW_1491_MONOMER_1091 or MetaCyc_GHKW_1491_MONOMER_1092 or MetaCyc_GHKW_1491_MONOMER_1093 or MetaCyc_GHKW_1491_MONOMER_1094 or MetaCyc_GHKW_1491_MONOMER_1095 or MetaCyc_GHKW_1491_MONOMER_1096 or MetaCyc_GHKW_1491_MONOMER_1097 or MetaCyc_GHKW_1491_MONOMER_1098 or MetaCyc_GHKW_1491_MONOMER_1099 or MetaCyc_GHKW_1491_MONOMER_1100 or MetaCyc_GHKW_1491_MONOMER_1101 or MetaCyc_GHKW_1491_MONOMER_1102 or MetaCyc_GHKW_1491_MONOMER_1103 or MetaCyc_GHKW_1491_MONOMER_1104 or MetaCyc_GHKW_1491_MONOMER_1105 or MetaCyc_GHKW_1491_MONOMER_1106 or MetaCyc_GHKW_1491_MONOMER_1107 or MetaCyc_GHKW_1491_MONOMER_1108 or MetaCyc_GHKW_1491_MONOMER_1109 or MetaCyc_GHKW_1491_MONOMER_1110 or MetaCyc_GHKW_1491_MONOMER_1111 or MetaCyc_GHKW_1491_MONOMER_1112 or MetaCyc_GHKW_1491_MONOMER_1113 or MetaCyc_GHKW_1491_MONOMER_1114 or MetaCyc_GHKW_1491_MONOMER_1115 or MetaCyc_GHKW_1491_MONOMER_1116 or MetaCyc_GHKW_1491_MONOMER_1117 or MetaCyc_GHKW_1491_MONOMER_1118 or MetaCyc_GHKW_1491_MONOMER_1119 or MetaCyc_GHKW_1491_MONOMER_1120 or MetaCyc_GHKW_1491_MONOMER_1121 or MetaCyc_GHKW_1491_MONOMER_1122 or MetaCyc_GHKW_1491_MONOMER_1123 or MetaCyc_GHKW_1491_MONOMER_1124 or MetaCyc_GHKW_1491_MONOMER_1125 or MetaCyc_GHKW_1491_MONOMER_1126 or MetaCyc_GHKW_1491_MONOMER_1127 or MetaCyc_GHKW_1491_MONOMER_1128 or MetaCyc_GHKW_1491_MONOMER_1129 or MetaCyc_GHKW_1491_MONOMER_1130 or MetaCyc_GHKW_1491_MONOMER_1131 or MetaCyc_GHKW_1491_MONOMER_1132 or MetaCyc_GHKW_1491_MONOMER_1133 or MetaCyc_GHKW_1491_MONOMER_1134 or MetaCyc_GHKW_1491_MONOMER_1135 or MetaCyc_GHKW_1491_MONOMER_1136 or MetaCyc_GHKW_1491_MONOMER_1137 or MetaCyc_GHKW_1491_MONOMER_1138 or MetaCyc_GHKW_1491_MONOMER_1139 or MetaCyc_GHKW_1491_MONOMER_1140 or MetaCyc_GHKW_1491_MONOMER_1141 or MetaCyc_GHKW_1491_MONOMER_1142 or MetaCyc_GHKW_1491_MONOMER_1143 or MetaCyc_GHKW_1491_MONOMER_1144 or MetaCyc_GHKW_1491_MONOMER_1145 or MetaCyc_GHKW_1491_MONOMER_1146 or MetaCyc_GHKW_1491_MONOMER_1147 or MetaCyc_GHKW_1491_MONOMER_1148 or MetaCyc_GHKW_1491_MONOMER_1149 or MetaCyc_GHKW_1491_MONOMER_1150 or MetaCyc_GHKW_1491_MONOMER_1151 or MetaCyc_GHKW_1491_MONOMER_1152 or MetaCyc_GHKW_1491_MONOMER_1153 or MetaCyc_GHKW_1491_MONOMER_1154 or MetaCyc_GHKW_1491_MONOMER_1155 or MetaCyc_GHKW_1491_MONOMER_1156 or MetaCyc_GHKW_1491_MONOMER_1157 or MetaCyc_GHKW_1491_MONOMER_1158 or MetaCyc_GHKW_1491_MONOMER_1159 or MetaCyc_GHKW_1491_MONOMER_1160 or MetaCyc_GHKW_1491_MONOMER_1161 or MetaCyc_GHKW_1491_MONOMER_1162 or MetaCyc_GHKW_1491_MONOMER_1163 or MetaCyc_GHKW_1491_MONOMER_1164 or MetaCyc_GHKW_1491_MONOMER_1165 or MetaCyc_GHKW_1491_MONOMER_1166 or MetaCyc_GHKW_1491_MONOMER_1167 or MetaCyc_GHKW_1491_MONOMER_1168 or MetaCyc_GHKW_1491_MONOMER_1169 or MetaCyc_GHKW_1491_MONOMER_1170 or MetaCyc_GHKW_1491_MONOMER_1171 or MetaCyc_GHKW_1491_MONOMER_1172 or MetaCyc_GHKW_1491_MONOMER_1173 or MetaCyc_GHKW_1491_MONOMER_1174 or MetaCyc_GHKW_1491_MONOMER_1175 or MetaCyc_GHKW_1491_MONOMER_1176 or MetaCyc_GHKW_1491_MONOMER_1177 or MetaCyc_GHKW_1491_MONOMER_1178 or MetaCyc_GHKW_1491_MONOMER_1179 or MetaCyc_GHKW_1491_MONOMER_1180 or MetaCyc_GHKW_1491_MONOMER_1181 or MetaCyc_GHKW_1491_MONOMER_1182 or MetaCyc_GHKW_1491_MONOMER_1183 or MetaCyc_GHKW_1491_MONOMER_1184 or MetaCyc_GHKW_1491_MONOMER_1185 or MetaCyc_GHKW_1491_MONOMER_1186 or MetaCyc_GHKW_1491_MONOMER_1187 or MetaCyc_GHKW_1491_MONOMER_1188 or MetaCyc_GHKW_1491_MONOMER_1189 or MetaCyc_GHKW_1491_MONOMER_1190 or MetaCyc_GHKW_1491_MONOMER_1191 or MetaCyc_GHKW_1491_MONOMER_1192 or MetaCyc_GHKW_1491_MONOMER_1193 or MetaCyc_GHKW_1491_MONOMER_1194 or MetaCyc_GHKW_1491_MONOMER_1195 or MetaCyc_GHKW_1491_MONOMER_1196 or MetaCyc_GHKW_1491_MONOMER_1197 or MetaCyc_GHKW_1491_MONOMER_1198 or MetaCyc_GHKW_1491_MONOMER_1199 or MetaCyc_GHKW_1491_MONOMER_1200 or MetaCyc_GHKW_1491_MONOMER_1201 or MetaCyc_GHKW_1491_MONOMER_1202 or MetaCyc_GHKW_1491_MONOMER_1203 or MetaCyc_GHKW_1491_MONOMER_1204 or MetaCyc_GHKW_1491_MONOMER_1205 or MetaCyc_GHKW_1491_MONOMER_1206 or MetaCyc_GHKW_1491_MONOMER_1207 or MetaCyc_GHKW_1491_MONOMER_1208 or MetaCyc_GHKW_1491_MONOMER_1209 or MetaCyc_GHKW_1491_MONOMER_1210 or MetaCyc_GHKW_1491_MONOMER_1211 or MetaCyc_GHKW_1491_MONOMER_1212 or MetaCyc_GHKW_1491_MONOMER_1213 or MetaCyc_GHKW_1491_MONOMER_1214 or MetaCyc_GHKW_1491_MONOMER_1215 or MetaCyc_GHKW_1491_MONOMER_1216 or MetaCyc_GHKW_1491_MONOMER_1217 or MetaCyc_GHKW_1491_MONOMER_1218 or MetaCyc_GHKW_1491_MONOMER_1219 or MetaCyc_GHKW_1491_MONOMER_1220 or MetaCyc_GHKW_1491_MONOMER_1221 or MetaCyc_GHKW_1491_MONOMER_1222 or MetaCyc_GHKW_1491_MONOMER_1223 or MetaCyc_GHKW_1491_MONOMER_1224 or MetaCyc_GHKW_1491_MONOMER_1225 or MetaCyc_GHKW_1491_MONOMER_1226 or MetaCyc_GHKW_1491_MONOMER_1227 or MetaCyc_GHKW_1491_MONOMER_1228 or MetaCyc_GHKW_1491_MONOMER_1229 or MetaCyc_GHKW_1491_MONOMER_1230 or MetaCyc_GHKW_1491_MONOMER_1231 or MetaCyc_GHKW_1491_MONOMER_1232 or MetaCyc_GHKW_1491_MONOMER_1233 or MetaCyc_GHKW_1491_MONOMER_1234 or MetaCyc_GHKW_1491_MONOMER_1235 or MetaCyc_GHKW_1491_MONOMER_1236 or MetaCyc_GHKW_1491_MONOMER_1237 or MetaCyc_GHKW_1491_MONOMER_1238 or MetaCyc_GHKW_1491_MONOMER_1239 or MetaCyc_GHKW_1491_MONOMER_1240 or MetaCyc_GHKW_1491_MONOMER_1241 or MetaCyc_GHKW_1491_MONOMER_1242 or MetaCyc_GHKW_1491_MONOMER_1243 or MetaCyc_GHKW_1491_MONOMER_1244 or MetaCyc_GHKW_1491_MONOMER_1245 or MetaCyc_GHKW_1491_MONOMER_1246 or MetaCyc_GHKW_1491_MONOMER_1247 or MetaCyc_GHKW_1491_MONOMER_1248 or MetaCyc_GHKW_1491_MONOMER_1249 or MetaCyc_GHKW_1491_MONOMER_1250 or MetaCyc_GHKW_1491_MONOMER_1251 or MetaCyc_GHKW_1491_MONOMER_1252 or MetaCyc_GHKW_1491_MONOMER_1253 or MetaCyc_GHKW_1491_MONOMER_1254 or MetaCyc_GHKW_1491_MONOMER_1255 or MetaCyc_GHKW_1491_MONOMER_1256 or MetaCyc_GHKW_1491_MONOMER_1257 or MetaCyc_GHKW_1491_MONOMER_1258 or MetaCyc_GHKW_1491_MONOMER_1259 or MetaCyc_GHKW_1491_MONOMER_1260 or MetaCyc_GHKW_1491_MONOMER_1261 or MetaCyc_GHKW_1491_MONOMER_1262 or MetaCyc_GHKW_1491_MONOMER_1263 or MetaCyc_GHKW_1491_MONOMER_1264 or MetaCyc_GHKW_1491_MONOMER_1265 or MetaCyc_GHKW_1491_MONOMER_1266 or MetaCyc_GHKW_1491_MONOMER_1267 or MetaCyc_GHKW_1491_MONOMER_1268 or MetaCyc_GHKW_1491_MONOMER_1269 or MetaCyc_GHKW_1491_MONOMER_1270 or MetaCyc_GHKW_1491_MONOMER_1271 or MetaCyc_GHKW_1491_MONOMER_1272 or MetaCyc_GHKW_1491_MONOMER_1273 or MetaCyc_GHKW_1491_MONOMER_1274 or MetaCyc_GHKW_1491_MONOMER_1275 or MetaCyc_GHKW_1491_MONOMER_1276 or MetaCyc_GHKW_1491_MONOMER_1277 or MetaCyc_GHKW_1491_MONOMER_1278 or MetaCyc_GHKW_1491_MONOMER_1279 or MetaCyc_GHKW_1491_MONOMER_1280 or MetaCyc_GHKW_1491_MONOMER_1281 or MetaCyc_GHKW_1491_MONOMER_1282 or MetaCyc_GHKW_1491_MONOMER_1283 or MetaCyc_GHKW_1491_MONOMER_1284 or MetaCyc_GHKW_1491_MONOMER_1285 or MetaCyc_GHKW_1491_MONOMER_1286 or MetaCyc_GHKW_1491_MONOMER_1287 or MetaCyc_GHKW_1491_MONOMER_1288 or MetaCyc_GHKW_1491_MONOMER_1289 or MetaCyc_GHKW_1491_MONOMER_1290 or MetaCyc_GHKW_1491_MONOMER_1291 or MetaCyc_GHKW_1491_MONOMER_1292 or MetaCyc_GHKW_1491_MONOMER_1293 or MetaCyc_GHKW_1491_MONOMER_1294 or MetaCyc_GHKW_1491_MONOMER_1295